One subsystem of Path2Models BMID000000140244, a genome-scale metabolic model of Rhodobacter sphaeroides (strain KD131 / KCTC 12085): 7 reactions and 8 genes.
The model assigns no subsystems; reactions are grouped by the KEGG pathway of their KEGG reaction, so a group may be only a fragment of its pathway. Arrows are two-way because the pipeline did not curate directions.

1. biphenyl,NADH2:oxygen oxidoreductase (2,3-hydroxylating), EC 1.14.12.18
   H(+) + NADH(2-) + biphenyl + dioxygen <=> (1S,2R)-3-phenylcyclohexa-3,5-diene-1,2-diol + NAD(+)  (intracellular)
   Genes: RSKD131_2272

2. biphenyl,NADH:oxygen oxidoreductase (2,3-hydroxylating), EC 1.14.12.18
   H(+) + biphenyl + dioxygen + NADPH <=> (1S,2R)-3-phenylcyclohexa-3,5-diene-1,2-diol + NADP(+)  (intracellular)
   Genes: RSKD131_2272

3. R05262, EC 1.14.12.18
   H(+) + dioxygen + NADPH + 4-chlorobiphenyl <=> NADP(+) + (1S,2R)-3-(4-chlorophenyl)cyclohexa-3,5-diene-1,2-diol  (intracellular)
   Genes: RSKD131_2272

4. biphenyl,NADH:oxygen oxidoreductase (2,3-hydroxylating), EC 1.14.12.18
   H(+) + NADH(2-) + dioxygen + 4-chlorobiphenyl <=> (1S,2R)-3-(4-chlorophenyl)cyclohexa-3,5-diene-1,2-diol + NAD(+)  (intracellular)
   Genes: RSKD131_2272

5. salicylate,NADH:oxygen oxidoreductase (1-hydroxylating, decarboxylating), EC 1.14.13.1
   2 H(+) + NADH(2-) + salicylate + dioxygen <=> CO(2) + catechol + H2O + NAD(+)  (intracellular)
   Genes: RSKD131_0968

6. 4-Oxalocrotonate carboxy-lyase, EC 4.1.1.77
   H(+) + (3E)-2-oxohex-3-enedioate <=> CO(2) + 2-Hydroxy-2,4-pentadienoate  (intracellular)

7. acetaldehyde:NAD+ oxidoreductase (CoA-acetylating), EC 1.2.1.10
   H(+) + NADH(2-) + acetyl-CoA(4-) <=> CoA + acetaldehyde + NAD(+)  (intracellular)
   Genes: MetaCyc_GH1P_3241_MONOMER or MetaCyc_GH1P_3754_MONOMER or MetaCyc_GH1P_647_MONOMER or MetaCyc_GH1P_691_MONOMER or MetaCyc_GH1P_2725_MONOMER or MetaCyc_GH1P_2938_MONOMER

Subsystem: Dioxin degradation